Synthesis and degradation of ketone bodies in Nitrosomonas europaea (strain ATCC 19718 / NBRC 14298)
Subsystem of Path2Models BMID000000141407, a genome-scale metabolic model of Nitrosomonas europaea (strain ATCC 19718 / NBRC 14298). It holds 1 reaction and 1 gene.
The model assigns no subsystems; reactions are grouped by the KEGG pathway of their KEGG reaction, so a group may be only a fragment of its pathway. Arrows are two-way because the pipeline did not curate directions.

reaction | equation | compartment | EC | gene rule | PMID
MNXR341_i: Acetyl-CoA:acetyl-CoA C-acetyltransferase | CoA + acetoacetyl-CoA(4-) <-> 2 acetyl-CoA(4-) | intracellular | 2.3.1.16, 2.3.1.9 | NE2262 | -